154046.226 (emmamglass/ProbioticsAndWomensHealth): Butirosin and neomycin biosynthesis
Organism: Hungatella hathewayi
3 reactions and 13 genes.
The model file names no subsystems; reactions are grouped by the subsystem or pathway that their identifiers have in BiGG, VMH, KEGG or MetaCyc, so a group may be only a fragment of its pathway.
Gene identifiers with a prefix, such as sfq:C7J90_02630, appear to be sequence matches in KEGG and can belong to other species.

- Butirosin B <=> Butirosin A in the cytosol. R08911 (EC 5.1.3.-), encoded by ag:BAE07069 or ag:BAE07070.
- NADPH + FMN + H+ <=> NADP + FMNH2 in the cytosol. FMN reductase (EC 1.5.1.-, 1.5.1.29, 1.5.1.38), encoded by sfq:C7J90_02630 or bkw:BkAM31D_04205 or acou:A5CBH24_08570 or pprt:ET464_17400 or csh:Closa_0385 or egv:EGCR1_05905 or ebt:EBL_c29520 or ada:A5CPEGH6_08730 or dho:Dia5BBH33_16730 or kit:CFP65_5880 or ldb:Ldb1039.
- NAD + FMNH2 <=> NADH + FMN + H+ in the cytosol. FMNH2:NAD+ oxidoreductase (EC 1.5.1.-, 1.5.1.29, 1.5.1.39), encoded by egv:EGCR1_05905 or dho:Dia5BBH33_16730.